A KEGG organism pathway
Organism: Buchnera aphidicola (Cinara tujafilina) (Prokaryotes > Bacteria > Enterobacteria > Buchnera)
Derived from the reference map by orthology, which does not show that the pathway is active here.
Only part of this genome's gene assignments is listed here.

Reaction sequence 1
(1) 5-Phospho-alpha-D-ribose 1-diphosphate <=> 1-(5-Phospho-D-ribosyl)-ATP. 1-(5-Phospho-D-ribosyl)-ATP + Diphosphate <=> ATP + 5-Phospho-alpha-D-ribose 1-diphosphate (R01071, EC 2.4.2.17). Catalysed by ATP phosphoribosyltransferase: hisG (BCTU_064).
(2) 1-(5-Phospho-D-ribosyl)-ATP <=> Phosphoribosyl-AMP. 1-(5-Phospho-D-ribosyl)-ATP + H2O <=> Phosphoribosyl-AMP + Diphosphate (R04035, EC 3.6.1.31). Catalysed by phosphoribosyl-AMP cyclohydrolase / phosphoribosyl-ATP pyrophosphohydrolase: hisI (BCTU_071).
(3) Phosphoribosyl-AMP <=> 5-(5-Phospho-D-ribosylaminoformimino)-1-(5-phosphoribosyl)-imidazole-4-carboxamide. Phosphoribosyl-AMP + H2O <=> 5-(5-Phospho-D-ribosylaminoformimino)-1-(5-phosphoribosyl)-imidazole-4-carboxamide (R04037, EC 3.5.4.19). Catalysed by phosphoribosyl-AMP cyclohydrolase / phosphoribosyl-ATP pyrophosphohydrolase: hisI.
(4) 5-(5-Phospho-D-ribosylaminoformimino)-1-(5-phosphoribosyl)-imidazole-4-carboxamide <=> N-(5'-Phospho-D-1'-ribulosylformimino)-5-amino-1-(5''-phospho-D-ribosyl)-4-imidazolecarboxamide (R04640, EC 5.3.1.16). Catalysed by phosphoribosylformimino-5-aminoimidazole carboxamide ribotide isomerase: hisA (BCTU_069).
(5) N-(5'-Phospho-D-1'-ribulosylformimino)-5-amino-1-(5''-phospho-D-ribosyl)-4-imidazolecarboxamide <=> D-erythro-1-(Imidazol-4-yl)glycerol 3-phosphate. N-(5'-Phospho-D-1'-ribulosylformimino)-5-amino-1-(5''-phospho-D-ribosyl)-4-imidazolecarboxamide + L-Glutamine <=> D-erythro-1-(Imidazol-4-yl)glycerol 3-phosphate + 1-(5'-Phosphoribosyl)-5-amino-4-imidazolecarboxamide + L-Glutamate (R04558, EC 4.3.2.10). Catalysed by imidazole glycerol-phosphate synthase subunit HisF: hisF (BCTU_070); imidazole glycerol-phosphate synthase subunit HisH: hisH (BCTU_068).
(6) D-erythro-1-(Imidazol-4-yl)glycerol 3-phosphate <=> 3-(Imidazol-4-yl)-2-oxopropyl phosphate. D-erythro-1-(Imidazol-4-yl)glycerol 3-phosphate <=> 3-(Imidazol-4-yl)-2-oxopropyl phosphate + H2O (R03457, EC 4.2.1.19). Catalysed by imidazoleglycerol-phosphate dehydratase / histidinol-phosphatase: hisB (BCTU_067).
(7) 3-(Imidazol-4-yl)-2-oxopropyl phosphate <=> L-Histidinol phosphate. L-Histidinol phosphate + 2-Oxoglutarate <=> 3-(Imidazol-4-yl)-2-oxopropyl phosphate + L-Glutamate (R03243, EC 2.6.1.9). Catalysed by histidinol-phosphate aminotransferase: hisC (BCTU_066).
(8) L-Histidinol phosphate <=> L-Histidinol. L-Histidinol phosphate + H2O <=> L-Histidinol + Orthophosphate (R03013, EC 3.1.3.15). Catalysed by imidazoleglycerol-phosphate dehydratase / histidinol-phosphatase: hisB.
(9) L-Histidinol <=> L-Histidinal. L-Histidinol + NAD+ <=> L-Histidinal + NADH + H+ (R03012, EC 1.1.1.23). Catalysed by histidinol dehydrogenase: hisD (BCTU_065).
(10) L-Histidinal <=> L-Histidine. L-Histidinal + H2O + NAD+ <=> L-Histidine + NADH + H+ (R01163, EC 1.1.1.23). Catalysed by histidinol dehydrogenase: hisD.

Reaction sequence 2
(1) L-Aspartate <=> 4-Phospho-L-aspartate. ATP + L-Aspartate <=> ADP + 4-Phospho-L-aspartate (R00480, EC 2.7.2.4). Catalysed by bifunctional aspartokinase / homoserine dehydrogenase 1: thrA (BCTU_130).
(2) 4-Phospho-L-aspartate <=> L-Aspartate 4-semialdehyde. L-Aspartate 4-semialdehyde + Orthophosphate + NADP+ <=> 4-Phospho-L-aspartate + NADPH + H+ (R02291, EC 1.2.1.11). Catalysed by aspartate-semialdehyde dehydrogenase: asd (BCTU_291).
(3) L-Aspartate 4-semialdehyde <=> L-Homoserine. L-Homoserine + NAD+ <=> L-Aspartate 4-semialdehyde + NADH + H+ (R01773, EC 1.1.1.3). Catalysed by bifunctional aspartokinase / homoserine dehydrogenase 1: thrA. Alternatively: L-Homoserine + NADP+ <=> L-Aspartate 4-semialdehyde + NADPH + H+ (R01775, EC 1.1.1.3). Catalysed by bifunctional aspartokinase / homoserine dehydrogenase 1: thrA.
(4) L-Homoserine <=> O-Phospho-L-homoserine. ATP + L-Homoserine <=> ADP + O-Phospho-L-homoserine (R01771, EC 2.7.1.39). Catalysed by homoserine kinase: thrB (BCTU_129).
(5) O-Phospho-L-homoserine <=> L-Threonine. O-Phospho-L-homoserine + H2O <=> L-Threonine + Orthophosphate (R01466, EC 4.2.3.1). Catalysed by threonine synthase: thrc (BCTU_128).

Reaction sequence 3 (genes listed for only part of it)
(1) Pyruvate <=> (S)-2-Acetolactate. (S)-2-Acetolactate + CO2 <=> 2 Pyruvate (R00226, EC 2.2.1.6). Catalysed by acetolactate synthase I/II/III large subunit: ilvI (BCTU_143); acetolactate synthase I/III small subunit: ilvH (BCTU_142).
(2) (S)-2-Acetolactate <=> 3-Hydroxy-3-methyl-2-oxobutanoic acid (R05071, EC 1.1.1.86). Catalysed by ketol-acid reductoisomerase: ilvC (BCTU_395).
(3) 3-Hydroxy-3-methyl-2-oxobutanoic acid <=> (R)-2,3-Dihydroxy-3-methylbutanoate. (R)-2,3-Dihydroxy-3-methylbutanoate + NADP+ <=> 3-Hydroxy-3-methyl-2-oxobutanoic acid + NADPH + H+ (R04440, EC 1.1.1.86). Catalysed by ketol-acid reductoisomerase: ilvC.
- Alternative to steps 2-3: (S)-2-Acetolactate => (R)-2,3-Dihydroxy-3-methylbutanoate. (R)-2,3-Dihydroxy-3-methylbutanoate + NADP+ <=> (S)-2-Acetolactate + NADPH + H+ (R04439, EC 1.1.1.86). Catalysed by ketol-acid reductoisomerase: ilvC.
(4) (R)-2,3-Dihydroxy-3-methylbutanoate <=> 3-Methyl-2-oxobutanoic acid. (R)-2,3-Dihydroxy-3-methylbutanoate <=> 3-Methyl-2-oxobutanoic acid + H2O (R04441, EC 4.2.1.9). Catalysed by dihydroxy-acid dehydratase: ilvD (BCTU_396).
(5) 3-Methyl-2-oxobutanoic acid <=> L-Valine. Reaction R01214.
(6) New starting compound: 2-Oxobutanoate <=> (S)-2-Aceto-2-hydroxybutanoate. Pyruvate + 2-Oxobutanoate <=> (S)-2-Aceto-2-hydroxybutanoate + CO2 (R08648, EC 2.2.1.6). Catalysed by acetolactate synthase I/II/III large subunit: ilvI; acetolactate synthase I/III small subunit: ilvH.
(7) (S)-2-Aceto-2-hydroxybutanoate <=> (R)-3-Hydroxy-3-methyl-2-oxopentanoate (R05069, EC 1.1.1.86). Catalysed by ketol-acid reductoisomerase: ilvC.
(8) (R)-3-Hydroxy-3-methyl-2-oxopentanoate <=> (R)-2,3-Dihydroxy-3-methylpentanoate. (R)-2,3-Dihydroxy-3-methylpentanoate + NADP+ <=> (R)-3-Hydroxy-3-methyl-2-oxopentanoate + NADPH + H+ (R05068, EC 1.1.1.86). Catalysed by ketol-acid reductoisomerase: ilvC.
(9) (R)-2,3-Dihydroxy-3-methylpentanoate <=> (S)-3-Methyl-2-oxopentanoic acid. (R)-2,3-Dihydroxy-3-methylpentanoate <=> (S)-3-Methyl-2-oxopentanoic acid + H2O (R05070, EC 4.2.1.9). Catalysed by dihydroxy-acid dehydratase: ilvD.
(10) (S)-3-Methyl-2-oxopentanoic acid <=> L-Isoleucine. Reaction R02199.

Reaction sequence 4 (genes listed for only part of it)
(1) L-Aspartate <=> 4-Phospho-L-aspartate. Reaction R00480 (thrA), as in step 1 of reaction sequence 2.
(2) 4-Phospho-L-aspartate <=> L-Aspartate 4-semialdehyde. Reaction R02291 (asd), as in step 2 of reaction sequence 2.
(3) L-Aspartate 4-semialdehyde <=> (2S,4S)-4-Hydroxy-2,3,4,5-tetrahydrodipicolinate. L-Aspartate 4-semialdehyde + Pyruvate <=> (2S,4S)-4-Hydroxy-2,3,4,5-tetrahydrodipicolinate + H2O (R10147, EC 4.3.3.7). Catalysed by 4-hydroxy-tetrahydrodipicolinate synthase: dapA (BCTU_061).
(4) (2S,4S)-4-Hydroxy-2,3,4,5-tetrahydrodipicolinate <=> 2,3,4,5-Tetrahydrodipicolinate. 2,3,4,5-Tetrahydrodipicolinate + NAD+ + H2O <=> (2S,4S)-4-Hydroxy-2,3,4,5-tetrahydrodipicolinate + NADH + H+ (R04198, EC 1.17.1.8). Catalysed by 4-hydroxy-tetrahydrodipicolinate reductase: dapB (BCTU_096). Alternatively: 2,3,4,5-Tetrahydrodipicolinate + NADP+ + H2O <=> (2S,4S)-4-Hydroxy-2,3,4,5-tetrahydrodipicolinate + NADPH + H+ (R04199, EC 1.17.1.8). Catalysed by 4-hydroxy-tetrahydrodipicolinate reductase: dapB.
(5) 2,3,4,5-Tetrahydrodipicolinate <=> LL-2,6-Diaminoheptanedioate. Reaction R07613.
(6) LL-2,6-Diaminoheptanedioate <=> meso-2,6-Diaminoheptanedioate (R02735, EC 5.1.1.7). Catalysed by diaminopimelate epimerase: dapF (BCTU_388).
(7) meso-2,6-Diaminoheptanedioate <=> L-Lysine. meso-2,6-Diaminoheptanedioate <=> L-Lysine + CO2 (R00451, EC 4.1.1.20). Catalysed by diaminopimelate decarboxylase: lysA (BCTU_285).

Reaction sequence 5 (genes listed for only part of it)
(1) Phosphoenolpyruvate + D-Erythrose 4-phosphate <=> 2-Dehydro-3-deoxy-D-arabino-heptonate 7-phosphate. Phosphoenolpyruvate + D-Erythrose 4-phosphate + H2O <=> 2-Dehydro-3-deoxy-D-arabino-heptonate 7-phosphate + Orthophosphate (R01826, EC 2.5.1.54). Catalysed by 3-deoxy-7-phosphoheptulonate synthase: aroH (BCTU_079).
(2) 2-Dehydro-3-deoxy-D-arabino-heptonate 7-phosphate <=> 3-Dehydroquinate. 2-Dehydro-3-deoxy-D-arabino-heptonate 7-phosphate <=> 3-Dehydroquinate + Orthophosphate (R03083, EC 4.2.3.4). Catalysed by 3-dehydroquinate synthase: aroB (BCTU_363).
(3) 3-Dehydroquinate <=> 3-Dehydroshikimate. 3-Dehydroquinate <=> 3-Dehydroshikimate + H2O (R03084, EC 4.2.1.10). Catalysed by 3-dehydroquinate dehydratase II: aroQ (BCTU_265).
(4) 3-Dehydroshikimate <=> Shikimate. Reaction R02413.
(5) Shikimate <=> Shikimate 3-phosphate. ATP + Shikimate <=> ADP + Shikimate 3-phosphate (R02412, EC 2.7.1.71). Catalysed by shikimate kinase: aroK (BCTU_364).
(6) Shikimate 3-phosphate <=> 5-O-(1-Carboxyvinyl)-3-phosphoshikimate. Phosphoenolpyruvate + Shikimate 3-phosphate <=> Orthophosphate + 5-O-(1-Carboxyvinyl)-3-phosphoshikimate (R03460, EC 2.5.1.19). Catalysed by 3-phosphoshikimate 1-carboxyvinyltransferase: aroA (BCTU_201).
(7) 5-O-(1-Carboxyvinyl)-3-phosphoshikimate <=> Chorismate. 5-O-(1-Carboxyvinyl)-3-phosphoshikimate <=> Chorismate + Orthophosphate (R01714, EC 4.2.3.5). Catalysed by chorismate synthase: aroc (BCTU_062).

Reaction sequence 6 (genes listed for only part of it)
(1) Chorismate <=> Anthranilate. Reaction R00985 or R00986.
(2) Anthranilate <=> N-(5-Phospho-D-ribosyl)anthranilate. N-(5-Phospho-D-ribosyl)anthranilate + Diphosphate <=> Anthranilate + 5-Phospho-alpha-D-ribose 1-diphosphate (R01073, EC 2.4.2.18). Catalysed by anthranilate phosphoribosyltransferase: trpD (BCTU_183).
(3) N-(5-Phospho-D-ribosyl)anthranilate <=> 1-(2-Carboxyphenylamino)-1-deoxy-D-ribulose 5-phosphate (R03509, EC 5.3.1.24). Catalysed by indole-3-glycerol phosphate synthase / phosphoribosylanthranilate isomerase: trpc (BCTU_182).
(4) 1-(2-Carboxyphenylamino)-1-deoxy-D-ribulose 5-phosphate <=> Indoleglycerol phosphate. 1-(2-Carboxyphenylamino)-1-deoxy-D-ribulose 5-phosphate <=> Indoleglycerol phosphate + CO2 + H2O (R03508, EC 4.1.1.48). Catalysed by indole-3-glycerol phosphate synthase / phosphoribosylanthranilate isomerase: trpc.
(5) Indoleglycerol phosphate <=> L-Tryptophan. L-Serine + Indoleglycerol phosphate <=> L-Tryptophan + D-Glyceraldehyde 3-phosphate + H2O (R02722, EC 4.2.1.20). Catalysed by tryptophan synthase alpha chain: trpA (BCTU_180); tryptophan synthase beta chain: trpB (BCTU_181).

Reaction sequence 7 (genes listed for only part of it)
(1) Ammonia <=> L-Glutamine. Reaction R00253.
(2) L-Glutamine <=> Carbamoyl phosphate. 2 ATP + L-Glutamine + HCO3- + H2O <=> 2 ADP + Orthophosphate + L-Glutamate + Carbamoyl phosphate (R00575, EC 6.3.5.5). Catalysed by carbamoyl-phosphate synthase large subunit: carB (BCTU_094); carbamoyl-phosphate synthase small subunit: carA (BCTU_095).
(3) Carbamoyl phosphate <=> L-Citrulline. Carbamoyl phosphate + L-Ornithine <=> Orthophosphate + L-Citrulline (R01398, EC 2.1.3.3). Catalysed by ornithine carbamoyltransferase: argF (BCTU_239).
(4) L-Citrulline <=> N-(L-Arginino)succinate. ATP + L-Citrulline + L-Aspartate <=> AMP + Diphosphate + N-(L-Arginino)succinate (R01954, EC 6.3.4.5). Catalysed by argininosuccinate synthase: argG (BCTU_031).
(5) N-(L-Arginino)succinate <=> L-Arginine. N-(L-Arginino)succinate <=> Fumarate + L-Arginine (R01086, EC 4.3.2.1). Catalysed by argininosuccinate lyase: argH (BCTU_032).
(6) L-Arginine <=> CO2 + Ammonia. Reaction R13308.

Further reactions
- L-Glutamate <=> L-Glutamyl-tRNA(Glu). tRNA(Glu) + L-Glutamate + ATP <=> L-Glutamyl-tRNA(Glu) + Diphosphate + AMP (R05578, EC 6.1.1.17). Catalysed by glutamyl-tRNA synthetase: gltX (BCTU_041).
- Glycine <=> L-Serine. 5,10-Methylenetetrahydrofolate + Glycine + H2O <=> Tetrahydrofolate + L-Serine (R00945, EC 2.1.2.1). Catalysed by glycine hydroxymethyltransferase: glyA (BCTU_189).
- Glycine <=> Ammonia. Glycine + Tetrahydrofolate + NAD+ <=> 5,10-Methylenetetrahydrofolate + Ammonia + CO2 + NADH + H+ (R01221, EC 1.4.1.27). Catalysed by dihydrolipoyl dehydrogenase: lpdA (BCTU_137).
- Anthraniloyl-CoA <=> 2-Methylquinolin-4-ol. Anthraniloyl-CoA + 2 Malonyl-CoA <=> 2-Methylquinolin-4-ol + 3 CO2 + 3 CoA (R12049, EC 2.3.1.-). Catalysed by acyl carrier protein: acpP (BCTU_230).
- Indoleglycerol phosphate <=> Indole. Indoleglycerol phosphate <=> Indole + D-Glyceraldehyde 3-phosphate (R02340, EC 4.2.1.20). Catalysed by tryptophan synthase alpha chain: trpA; tryptophan synthase beta chain: trpB.
- Chorismate <=> Prephenate (R01715, EC 5.4.99.5). Catalysed by chorismate mutase / prephenate dehydratase: pheA (BCTU_258).
- Prephenate <=> Phenylpyruvate. Prephenate <=> Phenylpyruvate + H2O + CO2 (R01373, EC 4.2.1.51). Catalysed by chorismate mutase / prephenate dehydratase: pheA.
- Phenylpyruvate <=> L-Phenylalanine. L-Phenylalanine + 2-Oxoglutarate <=> Phenylpyruvate + L-Glutamate (R00694, EC 2.6.1.9). Catalysed by histidinol-phosphate aminotransferase: hisC.
- L-Arogenate <=> L-Phenylalanine. L-Arogenate <=> L-Phenylalanine + H2O + CO2 (R00691, EC 4.2.1.51). Catalysed by chorismate mutase / prephenate dehydratase: pheA.
- Acyl-carrier protein + Malonyl-CoA <=> Malonyl-[acyl-carrier protein]. Malonyl-CoA + Acyl-carrier protein <=> CoA + Malonyl-[acyl-carrier protein] (R01626, EC 2.3.1.39). Catalysed by [acyl-carrier-protein] S-malonyltransferase: fabD (BCTU_228).
- Malonyl-CoA <=> Dodecanoyl-[acyl-carrier protein]. Malonyl-CoA + Acetyl-CoA <=> Dodecanoyl-[acyl-carrier protein] (R11671). Catalysed by 3-oxoacyl-[acyl-carrier protein] reductase: fabG (BCTU_229); enoyl-[acyl-carrier protein] reductase I: fabI (BCTU_172); [acyl-carrier-protein] S-malonyltransferase: fabD.
- Pyruvate <=> Phosphoenolpyruvate. ATP + Pyruvate <=> ADP + Phosphoenolpyruvate (R00200, EC 2.7.1.40). Catalysed by pyruvate kinase: pykA (BCTU_208).
- Pyruvate <=> Acetyl-CoA. Pyruvate + CoA + NAD+ <=> Acetyl-CoA + CO2 + NADH + H+ (R00209, EC 1.2.1.104). Catalysed by pyruvate dehydrogenase E1 component: aceE (BCTU_135); dihydrolipoyl dehydrogenase: lpdA; pyruvate dehydrogenase E2 component (dihydrolipoyllysine-residue acetyltransferase): aceF (BCTU_136).
- L-Tyrosine <=> 3-(4-Hydroxyphenyl)pyruvate. L-Tyrosine + 2-Oxoglutarate <=> 3-(4-Hydroxyphenyl)pyruvate + L-Glutamate (R00734, EC 2.6.1.9). Catalysed by histidinol-phosphate aminotransferase: hisC.
- Dimethylallyl diphosphate <=> tRNA containing 6-isopentenyladenosine. Dimethylallyl diphosphate + tRNA adenine <=> Diphosphate + tRNA containing 6-isopentenyladenosine (R01122, EC 2.5.1.75). Catalysed by tRNA dimethylallyltransferase: miaA (BCTU_380).
- 2-Oxoglutarate <=> Succinyl-CoA. 2-Oxoglutarate + CoA + NAD+ <=> Succinyl-CoA + CO2 + NADH + H+ (R08549, EC 1.2.1.105). Catalysed by 2-oxoglutarate dehydrogenase E1 component: sucA (BCTU_194); dihydrolipoyl dehydrogenase: lpdA; 2-oxoglutarate dehydrogenase E2 component (dihydrolipoamide succinyltransferase): sucB (BCTU_195).
- Heme <=> Heme O. Heme + H2O + trans,trans-Farnesyl diphosphate <=> Heme O + Diphosphate (R07411, EC 2.5.1.141). Catalysed by heme o synthase: cyoE (BCTU_302).
- 3-Phospho-D-glycerate <=> 3-Phospho-D-glyceroyl phosphate. ATP + 3-Phospho-D-glycerate <=> ADP + 3-Phospho-D-glyceroyl phosphate (R01512, EC 2.7.2.3). Catalysed by phosphoglycerate kinase: pgk (BCTU_293).
- O-Phospho-L-serine <=> 3-Phosphonooxypyruvate. O-Phospho-L-serine + 2-Oxoglutarate <=> 3-Phosphonooxypyruvate + L-Glutamate (R04173, EC 2.6.1.52). Catalysed by phosphoserine aminotransferase: serC (BCTU_202).
- L-Homocysteine <=> L-Methionine. 5-Methyltetrahydropteroyltri-L-glutamate + L-Homocysteine <=> Tetrahydropteroyltri-L-glutamate + L-Methionine (R04405, EC 2.1.1.14). Catalysed by 5-methyltetrahydropteroyltriglutamate--homocysteine methyltransferase: metE (BCTU_017).
- 2-Phospho-D-glycerate <=> Phosphoenolpyruvate. 2-Phospho-D-glycerate <=> Phosphoenolpyruvate + H2O (R00658, EC 4.2.1.11). Catalysed by enolase 1/2/3: eno (BCTU_278).
- 2-Phospho-D-glycerate <=> 3-Phospho-D-glycerate (R01518, EC 5.4.2.11). Catalysed by 2,3-bisphosphoglycerate-dependent phosphoglycerate mutase: gpmA (BCTU_196).
- Ammonia <=> L-Glutamine. L-Glutamine + H2O <=> L-Glutamate + Ammonia (R00256, EC 6.3.5.5). Catalysed by carbamoyl-phosphate synthase large subunit: carB; carbamoyl-phosphate synthase small subunit: carA.
- D-Ribulose 5-phosphate <=> D-Xylulose 5-phosphate (R01529, EC 5.1.3.1). Catalysed by ribulose-phosphate 3-epimerase: rpe (BCTU_362).
- D-Fructose 6-phosphate <=> D-Fructose 1,6-bisphosphate. ATP + D-Fructose 6-phosphate <=> ADP + D-Fructose 1,6-bisphosphate (R00756, EC 2.7.1.11). Catalysed by 6-phosphofructokinase 1: pfkA (BCTU_197).
- D-Fructose 1,6-bisphosphate <=> Glycerone phosphate + D-Glyceraldehyde 3-phosphate (R01068, EC 4.1.2.13). Catalysed by fructose-bisphosphate aldolase, class II: fba (BCTU_294).
- D-Glyceraldehyde 3-phosphate <=> Glycerone phosphate (R01015, EC 5.3.1.1). Catalysed by triosephosphate isomerase (TIM): tpiA (BCTU_198).
- D-Glyceraldehyde 3-phosphate <=> 3-Phospho-D-glyceroyl phosphate. D-Glyceraldehyde 3-phosphate + Orthophosphate + NAD+ <=> 3-Phospho-D-glyceroyl phosphate + NADH + H+ (R01061, EC 1.2.1.12). Catalysed by glyceraldehyde 3-phosphate dehydrogenase (phosphorylating): gapA (BCTU_191).
- D-Glyceraldehyde 3-phosphate + D-Fructose 6-phosphate <=> D-Erythrose 4-phosphate + D-Xylulose 5-phosphate. D-Fructose 6-phosphate + D-Glyceraldehyde 3-phosphate <=> D-Erythrose 4-phosphate + D-Xylulose 5-phosphate (R01067, EC 2.2.1.1). Catalysed by transketolase: tktB (BCTU_059).
- D-Glyceraldehyde 3-phosphate + Sedoheptulose 7-phosphate <=> D-Xylulose 5-phosphate + D-Ribose 5-phosphate. Sedoheptulose 7-phosphate + D-Glyceraldehyde 3-phosphate <=> D-Ribose 5-phosphate + D-Xylulose 5-phosphate (R01641, EC 2.2.1.1). Catalysed by transketolase: tktB.
- D-Ribose 5-phosphate <=> 5-Phospho-alpha-D-ribose 1-diphosphate. ATP + D-Ribose 5-phosphate <=> AMP + 5-Phospho-alpha-D-ribose 1-diphosphate (R01049, EC 2.7.6.1). Catalysed by ribose-phosphate pyrophosphokinase: prsA (BCTU_114).
- D-Ribose 5-phosphate <=> D-Ribulose 5-phosphate (R01056, EC 5.3.1.6). Catalysed by ribose 5-phosphate isomerase A: rpiA (BCTU_273).
- D-Glyceraldehyde 3-phosphate + Sedoheptulose 7-phosphate <=> D-Erythrose 4-phosphate + D-Fructose 6-phosphate. Sedoheptulose 7-phosphate + D-Glyceraldehyde 3-phosphate <=> D-Erythrose 4-phosphate + D-Fructose 6-phosphate (R08575, EC 2.2.1.2). Catalysed by transaldolase: talA (BCTU_058).
- 2-Oxoadipate <=> Glutaryl-CoA. 2-Oxoadipate + CoA + NAD+ <=> Glutaryl-CoA + CO2 + NADH + H+ (R01933, EC 1.2.1.-). Catalysed by dihydrolipoyl dehydrogenase: lpdA; 2-oxoglutarate dehydrogenase E2 component (dihydrolipoamide succinyltransferase): sucB.
- Indole <=> L-Tryptophan. L-Serine + Indole <=> L-Tryptophan + H2O (R00674, EC 4.2.1.20). Catalysed by tryptophan synthase alpha chain: trpA; tryptophan synthase beta chain: trpB.
- 6-Phospho-D-gluconate <=> D-Ribulose 5-phosphate. 6-Phospho-D-gluconate + NADP+ <=> D-Ribulose 5-phosphate + CO2 + NADPH + H+ (R01528, EC 1.1.1.44). Catalysed by 6-phosphogluconate dehydrogenase: gnd (BCTU_072).
- 6-Phospho-D-gluconate <=> D-Ribulose 5-phosphate. 6-Phospho-D-gluconate + NAD+ <=> D-Ribulose 5-phosphate + CO2 + NADH + H+ (R10221, EC 1.1.1.343). Catalysed by 6-phosphogluconate dehydrogenase: gnd.
- 1D-myo-Inositol 3-phosphate <=> myo-Inositol. 1D-myo-Inositol 3-phosphate + H2O <=> myo-Inositol + Orthophosphate (R01187, EC 3.1.3.25). Catalysed by myo-inositol-1(or 4)-monophosphatase: suhB (BCTU_186).
- Aminofructose 6-phosphate <=> Iminoerythrose 4-phosphate. Aminofructose 6-phosphate + D-Ribose 5-phosphate <=> Iminoerythrose 4-phosphate + Sedoheptulose 7-phosphate (R06590, EC 2.2.1.1). Catalysed by transketolase: tktB.
- AMP <=> ADP. ATP + AMP <=> 2 ADP (R00127, EC 2.7.4.3). Catalysed by adenylate kinase: adk (BCTU_314).
- Apo-[acyl-carrier protein] <=> Acyl-carrier protein. CoA + Apo-[acyl-carrier protein] <=> Adenosine 3',5'-bisphosphate + Acyl-carrier protein (R01625, EC 2.7.8.7). Catalysed by holo-[acyl-carrier protein] synthase: acpS (BCTU_166).
- Enzyme N6-(dihydrolipoyl)lysine + NAD+ <=> Enzyme N6-(lipoyl)lysine + NADH + H+ (R07618, EC 1.8.1.4). Catalysed by dihydrolipoyl dehydrogenase: lpdA.

This pathway is Biosynthesis of secondary metabolites - Buchnera aphidicola (Cinara tujafilina).
KEGG pathway baj01110
Class: Pathway map

Modules complete in this genome
- Histidine biosynthesis, PRPP => histidine (M00026)
- Threonine biosynthesis, aspartate => homoserine => threonine (M00018)
